One subsystem of Clostridium difficile 630 (csbl/Jenior_CdifficileGENRE_2021), a genome-scale metabolic model of Clostridioides difficile 630: 50 reactions and 41 genes.
The model file names no subsystems; reactions are grouped by the subsystem or pathway that their identifiers have in BiGG, VMH, KEGG or MetaCyc, so a group may be only a fragment of its pathway.

- H2O [cytosol] + ATP [cytosol] + L-Methionine [extracellular] => ADP [cytosol] + Phosphate [cytosol] + L-Methionine [cytosol] + H+ [cytosol]. nonpolar-amino-acid-transporting ATPase (EC 3.6.3.22), no gene assigned.
- L-Alanine [extracellular] + H+ [extracellular] => L-Alanine [cytosol] + H+ [cytosol]. Amino acid transporter (ala-L), encoded by 272563.8.peg.1774.
- H+ [extracellular] + Riboflavin [extracellular] => H+ [cytosol] + Riboflavin [cytosol]. riboflavin transport in via proton symport, encoded by 272563.8.peg.164.
- H+ [extracellular] + D-Alanine [extracellular] => H+ [cytosol] + D-Alanine [cytosol]. D-alanine transport via proton symport (EC 2.A.3.1.-), encoded by 272563.8.peg.1774.
- H+ [cytosol] + Cytosine [cytosol] => H+ [extracellular] + Cytosine [extracellular]. Cytosine hydrogen symport, encoded by 272563.8.peg.2865 or 272563.8.peg.1796.
- H2O [cytosol] + ATP [cytosol] + K+ [extracellular] => ADP [cytosol] + Phosphate [cytosol] + H+ [cytosol] + K+ [cytosol]. K(+)-importing ATPase (EC 3.6.3.10, 3.6.3.12, 7.2.2.d), encoded by 272563.8.peg.1668 or 272563.8.peg.1667 or 272563.8.peg.1669.
- L-Tryptophan [extracellular] + H+ [extracellular] => L-Tryptophan [cytosol] + H+ [cytosol]. L-tryptophan reversible transport via proton symport (EC 2.A.3.1.-), encoded by 272563.8.peg.2085.
- H+ [extracellular] + Na+ [cytosol] => H+ [cytosol] + Na+ [extracellular]. Sodium hydrogen symporter, encoded by 272563.8.peg.2793 or 272563.8.peg.1732 or 272563.8.peg.473 or 272563.8.peg.2861.
- Co2+ [extracellular] => Co2+ [cytosol]. cobalt transport in/out via permease (no H+), encoded by 272563.8.peg.1922.
- Cl- [extracellular] => Cl- [cytosol]. chlorideion transport out via diffusion, encoded by 272563.8.peg.636.
- Phosphate [extracellular] + 3 Na+ [extracellular] => Phosphate [cytosol] + 3 Na+ [cytosol]. phosphate transport in/out via three Na+ symporter (EC 2.A.58.-.-), encoded by 272563.8.peg.1810 or 272563.8.peg.3439.
- H+ [cytosol] + HYXN [cytosol] => H+ [extracellular] + HYXN [extracellular]. Hypoxanthine hydrogen symport, encoded by 272563.8.peg.2215 or 272563.8.peg.2829.
- Mg [extracellular] => Mg [cytosol]. Magnesium (+2) transport in via diffusion (EC 1.A.35.-.-), encoded by 272563.8.peg.1922.
- H2O [cytosol] + ATP [cytosol] + BIOT [extracellular] => ADP [cytosol] + Phosphate [cytosol] + H+ [cytosol] + BIOT [cytosol]. Biotin ABC transporter, encoded by 272563.8.peg.3116.
- H+ [extracellular] + L-Valine [extracellular] => H+ [cytosol] + L-Valine [cytosol]. Amino acid transporter (val-L), encoded by 272563.8.peg.1324.
- H+ [extracellular] + L-Isoleucine [extracellular] => H+ [cytosol] + L-Isoleucine [cytosol]. Branched chain amino acid:H+ symporter (Isoleucine), encoded by 272563.8.peg.1324.
- H2O [cytosol] + ATP [cytosol] + L-Cysteine [extracellular] => ADP [cytosol] + Phosphate [cytosol] + H+ [cytosol] + L-Cysteine [cytosol]. ATP phosphohydrolase (polar-amino-acid-importing) (EC 3.6.3.21), encoded by 272563.8.peg.787.
- H2O [cytosol] + ATP [cytosol] + Pyridoxol [extracellular] => ADP [cytosol] + Phosphate [cytosol] + H+ [cytosol] + Pyridoxol [cytosol]. Pyridoxine active transporter, encoded by 272563.8.peg.164.
- H+ [extracellular] + Folate [extracellular] => H+ [cytosol] + Folate [cytosol]. Folate transport via proton simport, encoded by 272563.8.peg.164.
- H+ [extracellular] + Neu5Ac [extracellular] => H+ [cytosol] + Neu5Ac [cytosol]. Neu5Ac H+ symporter, encoded by 272563.8.peg.2535 and 272563.8.peg.2536.
- H+ [extracellular] + L-Leucine [extracellular] => H+ [cytosol] + L-Leucine [cytosol]. L-Leucine hydrogen symport, encoded by 272563.8.peg.912 or 272563.8.peg.915.
- H2O [cytosol] + ATP [cytosol] + L-Tyrosine [extracellular] => ADP [cytosol] + Phosphate [cytosol] + H+ [cytosol] + L-Tyrosine [cytosol]. L-Tyrosine ABC transport (EC 3.6.3.21), no gene assigned.
- H2O [cytosol] + ATP [cytosol] + L-Phenylalanine [extracellular] => ADP [cytosol] + Phosphate [cytosol] + L-Phenylalanine [cytosol] + H+ [cytosol]. nonpolar-amino-acid-transporting ATPase (EC 3.6.3.22), encoded by 272563.8.peg.912 or 272563.8.peg.915.
- D-Proline [extracellular] + Na+ [extracellular] => D-Proline [cytosol] + Na+ [cytosol]. D-proline sodium symporter, encoded by 272563.8.peg.717.
- H2O [cytosol] + ATP [cytosol] + L-Histidine [extracellular] => ADP [cytosol] + Phosphate [cytosol] + H+ [cytosol] + L-Histidine [cytosol]. ATP phosphohydrolase (polar-amino-acid-importing) (EC 3.6.3.21), encoded by 272563.8.peg.1864.
- H2O [cytosol] + ATP [cytosol] + L-Asparagine [extracellular] => ADP [cytosol] + Phosphate [cytosol] + H+ [cytosol] + L-Asparagine [cytosol]. ATP phosphohydrolase (polar-amino-acid-importing) (EC 3.6.3.21), encoded by 272563.8.peg.1864.
- H2O [cytosol] + ATP [cytosol] + L-Serine [extracellular] => ADP [cytosol] + Phosphate [cytosol] + L-Serine [cytosol] + H+ [cytosol]. ATP phosphohydrolase (polar-amino-acid-importing) (EC 3.6.3.21), encoded by 272563.8.peg.1864.
- H2O [cytosol] + ATP [cytosol] + L-Threonine [extracellular] => ADP [cytosol] + Phosphate [cytosol] + H+ [cytosol] + L-Threonine [cytosol]. ATP phosphohydrolase (polar-amino-acid-importing) (EC 3.6.3.21), encoded by 272563.8.peg.1864.
- H2O [cytosol] + ATP [cytosol] + L-Lysine [extracellular] => ADP [cytosol] + Phosphate [cytosol] + L-Lysine [cytosol] + H+ [cytosol]. ATP phosphohydrolase (polar-amino-acid-importing) (EC 3.6.3.21), encoded by 272563.8.peg.1864.
- L-Aspartate [extracellular] + Na+ [extracellular] => L-Aspartate [cytosol] + Na+ [cytosol]. Na+/aspartate symport, no gene assigned.
- Isovaleric acid [cytosol] => Isovaleric acid [extracellular]. Isovalerate diffusion, no gene assigned.
- Isobutyrate [cytosol] => Isobutyrate [extracellular]. Isobutyrate diffusion, no gene assigned.
- 2-Methylbutyrate [cytosol] => 2-Methylbutyrate [extracellular]. 2-Methylbutyrate diffusion, no gene assigned.
- H+ [cytosol] + 5-Aminopentanoate [cytosol] <=> H+ [extracellular] + 5-Aminopentanoate [extracellular]. 5-Aminopentanoate transport via proton symport, no gene assigned.
- Acetate [cytosol] + H+ [cytosol] => Acetate [extracellular] + H+ [extracellular]. Acetate transport via proton symport (EC 2.A.1.13.-), no gene assigned.
- H2O [extracellular] <=> H2O [cytosol]. H2O transport via diffusion (extracellular to periplasm), no gene assigned.
- CO2 [cytosol] => CO2 [extracellular]. CO2 transport via diffusion, no gene assigned.
- Ca2+ [extracellular] => Ca2+ [cytosol]. Calcium transport via diffusion, no gene assigned.
- Mn2+ [extracellular] => Mn2+ [cytosol]. Manganese transport via diffusion, no gene assigned.
- NH3 [cytosol] => NH3 [extracellular]. Ammonia diffusion, no gene assigned.
- H+ [extracellular] + Nicotinamide [extracellular] => H+ [cytosol] + Nicotinamide [cytosol]. Nicotinamide symporter, encoded by 272563.8.peg.164 or 272563.8.peg.1796.
- H2O [cytosol] + GTP [cytosol] + Fe2+ [extracellular] => Phosphate [cytosol] + GDP [cytosol] + H+ [cytosol] + Fe2+ [cytosol]. ferrous iron uptake (GTP-dependent), plasma membrane, encoded by 272563.8.peg.3427 or 272563.8.peg.1551 or 272563.8.peg.1593.
- FADH2 [cytosol] => FAD [cytosol] + 3 H+ [periplasm]. FAD oxidation (electron transport complex), encoded by 272563.8.peg.3633 and 272563.8.peg.3632 and 272563.8.peg.3636 and 272563.8.peg.3635 and 272563.8.peg.3634 and (272563.8.peg.3640 or 272563.8.peg.3641).
- Formate [cytosol] + H+ [cytosol] => Formate [extracellular] + H+ [extracellular]. formate transport in via proton symport, no gene assigned.
- H+ [extracellular] + Inosine [extracellular] => H+ [cytosol] + Inosine [cytosol]. Inosine transport in via proton symport, no gene assigned.
- H+ [extracellular] + D-Glutamate [extracellular] => H+ [cytosol] + D-Glutamate [cytosol]. D-glutamate transport in via proton symport, no gene assigned.
- Phosphoenolpyruvate [cytosol] + GLUM [extracellular] <=> Pyruvate [cytosol] + D-Glucosamine phosphate [cytosol]. D-glucosamine transport via PEP:Pyr PTS, encoded by 272563.8.peg.2882.
- Pyruvate [cytosol] + N-Acetyl-D-glucosamine 6-phosphate [cytosol] => Phosphoenolpyruvate [cytosol] + N-Acetyl-D-glucosamine [extracellular]. N-Acetyl-D-glucosamine transport via PEP:Pyr PTS, encoded by 272563.8.peg.2882 and 272563.8.peg.3245 and 272563.8.peg.3245.
- L-Arginine [extracellular] + Ornithine [cytosol] <=> L-Arginine [cytosol] + Ornithine [extracellular]. arginine/ornithine antiporter, encoded by 272563.8.peg.1786 or 272563.8.peg.3244.
- L-Arginine [cytosol] <=> L-Arginine [extracellular]. L-arginine transport via diffusion, no gene assigned.

Subsystem: Transport